Nitrogen metabolism in Listeria seeligeri serovar 1/2b (strain ATCC 35967 / DSM 20751 / CIP 100100 / SLCC 3954)
Subsystem of Path2Models BMID000000141175, a genome-scale metabolic model of Listeria seeligeri serovar 1/2b (strain ATCC 35967 / DSM 20751 / CIP 100100 / SLCC 3954). It holds 9 reactions and 13 genes.
The model assigns no subsystems; reactions are grouped by the KEGG pathway of their KEGG reaction, so a group may be only a fragment of its pathway. Arrows are two-way because the pipeline did not curate directions.

1. L-Glutamate:ammonia ligase (ADP-forming), EC 6.3.1.2
   H(+) + L-glutamine zwitterion + ADP + phosphate <-> NH4(+) + ATP + L-glutamate  (intracellular)
   Genes: glnA or MetaCyc_GI10_1239_MONOMER
   KEGG R00253

2. L-Glutamate:NADP+ oxidoreductase (transaminating), EC 1.4.1.13
   H(+) + 2-oxoglutarate + L-glutamine zwitterion + NADPH <-> NADP(+) + 2 L-glutamate  (intracellular)
   Genes: LSE_RS08590 or gltB or gdhA or LSE_RS09485 or asnB or MetaCyc_GI10_1752_MONOMER or MetaCyc_GI10_1753_MONOMER
   KEGG R00114

3. L-glutamate:NAD+ oxidoreductase (transaminating), EC 1.4.1.14
   H(+) + NADH(2-) + 2-oxoglutarate + L-glutamine zwitterion <-> NAD(+) + 2 L-glutamate  (intracellular)
   Genes: LSE_RS08590 or gltB or gdhA or LSE_RS09485 or asnB
   KEGG R00093

4. L-Glutamate:NADP+ oxidoreductase (deaminating), EC 1.4.1.13, 1.4.1.2, 1.4.1.3, 1.4.1.4
   H2O + NADP(+) + L-glutamate <-> H(+) + NH4(+) + 2-oxoglutarate + NADPH  (intracellular)
   Genes: gdhA or LSE_RS08590 or gltB or LSE_RS09485 or MetaCyc_GI10_484_MONOMER or MetaCyc_GI10_1752_MONOMER or MetaCyc_GI10_1753_MONOMER
   KEGG R00248

5. L-glutamate:NAD+ oxidoreductase (deaminating), EC 1.4.1.2, 1.4.1.3, 1.4.1.4
   H2O + NAD(+) + L-glutamate <-> H(+) + NADH(2-) + NH4(+) + 2-oxoglutarate  (intracellular)
   Genes: gdhA or LSE_RS08590 or gltB or LSE_RS09485
   KEGG R00243

6. Reduced flavodoxin:dinitrogen oxidoreductase (ATP-hydrolysing), EC 1.19.6.1
   H2O + ATP + 6 a reduced flavodoxin + dinitrogen <-> 2 NH4(+) + 6 an oxidized flavodoxin + ADP + phosphate  (intracellular)
   Genes: LSE_RS08455
   KEGG R05186

7. reduced ferredoxin:dinitrogen oxidoreductase (ATP-hydrolysing), EC 1.18.6.1
   8 H(+) + 8 reduced ferredoxin + 16 H2O + 16 ATP + dinitrogen <-> 2 NH4(+) + 8 oxidized ferredoxin + 16 ADP + 16 phosphate + H2  (intracellular)
   Genes: LSE_RS08455
   KEGG R05185

8. Nitrile aminohydrolase, EC 3.5.5.1, 3.5.5.2, 3.5.5.5, 3.5.5.7
   2 H2O + a nitrile <-> NH4(+) + fatty acid anion  (intracellular)
   Genes: MetaCyc_GI10_281_MONOMER
   KEGG R00540

9. carbonate hydro-lyase (carbon-dioxide-forming), EC 1.6.5.4, 4.2.1.1
   H(+) + bicarbonate <-> CO(2) + H2O  (intracellular)
   Genes: LSE_RS03545
   KEGG R00132, R10092